One subsystem of 761 (emmaatlls/git_repository_emma), a genome-scale metabolic model of an organism or community that the file does not name: 3 reactions and 2 genes.
The model file names no subsystems; reactions are grouped by the subsystem or pathway that their identifiers have in BiGG, VMH, KEGG or MetaCyc, so a group may be only a fragment of its pathway.

1. Deoxycytidine kinase, EC 2.7.1.145, 2.7.1.213, 2.7.1.74
   ATP + Deoxycytidine => ADP + DCMP + H+  (cytosol)

2. Deoxyinosine kinase
   ATP + Deoxyinosine => ADP + DIMP C10H12N4O7P + H+  (cytosol)
   Genes: CMKDEE_00263

3. Uricase, EC 1.7.3.3
   2 H2O + O2 + Urate => Allantoin + CO2 + Hydrogen peroxide  (cytosol)
   Genes: CMKDEE_01213

Subsystem: Nucleotides and nucleic acids